NT5024 (franciscozorrilla/melanie_screen_GEMs): Reactions with no subsystem
Organism: an organism or community that the file does not name
18 reactions and 18 genes.

- Nicotinamide adenine dinucleotide + 1-Propanol ⇌ H+ + Nicotinamide adenine dinucleotide - reduced + Propanal in the cytosol. Alcohol dehydrogenase (propanol) (EC 1.1.1.202), encoded by NZ_CP089331_1_2279.
- (S)-3-Hydroxydodecanoyl-CoA ⇌ H2O + Trans Dodec 2 enoyl CoA in the cytosol. 3 hydroxyacyl CoA dehydratase  3 hydroxydodecanoyl CoA, encoded by NZ_CP089331_1_1687.
- H+ + Nicotinamide adenine dinucleotide phosphate - reduced + Flavodoxin (oxidized) - obsolete → Nicotinamide adenine dinucleotide phosphate + Flavodoxin (reduced) - obsolete in the cytosol. Flavodoxin reductase (NADPH) (EC 1.19.1.1, 1.19.1.), encoded by NZ_CP089331_1_698.
- 5-Formamido-1-(5-phospho-D-ribosyl)imidazole-4-carboxamide → H2O + IMP in the cytosol. IMP cyclohydrolase (EC 3.5.4.10), encoded by NZ_CP089331_1_2146.
- (S)-2-Acetolactate + H+ + Nicotinamide adenine dinucleotide phosphate - reduced → (R)-2,3-Dihydroxy-3-methylbutanoate + Nicotinamide adenine dinucleotide phosphate in the cytosol. Acetohydroxy acid isomeroreductase (EC 1.1.1.86), encoded by NZ_CP089331_1_1724.
- CTP + 3-Deoxy-D-manno-2-octulosonate → CMP-3-deoxy-D-manno-octulosonate + Diphosphate in the cytosol. KDOCT (EC 2.7.7.38), no gene assigned.
- H+ + Nicotinamide adenine dinucleotide - reduced + O2 → Hydrogen peroxide + Nicotinamide adenine dinucleotide in the cytosol. NADH oxidase (EC 1.6.3.3), encoded by NZ_CP089331_1_1154.
- 3-Phospho-D-glyceroyl phosphate + ADP ⇌ 3-Phospho-D-glycerate + ATP in the cytosol. Phosphoglycerate kinase, encoded by NZ_CP089331_1_1641.
- 3-Phospho-D-glycerate ⇌ D-Glycerate 2-phosphate in the cytosol. Phosphoglycerate mutase (EC 5.4.2.12), encoded by NZ_CP089331_1_2213.
- 2 Reduced glutathione + S-Sulfo-L-cysteine ⇌ L-Cysteine + Oxidized glutathione + H+ + Sulfite in the cytosol. SCYSSL, no gene assigned.
- L-Cysteine + H+ + Nicotinamide adenine dinucleotide phosphate - reduced → L-Alanine + Hydrogen sulfide + Nicotinamide adenine dinucleotide phosphate in the cytosol. Cysteine lyase (nadph), encoded by NZ_CP089331_1_1573.
- 0.000215957 10-Formyltetrahydrofolate + 0.497466 L-Alanine + 0.000215957 S-Adenosyl-L-methionine + 0.286451 L-Arginine + 0.233442 L-Asparagine + 0.233442 L-Aspartate + 52.4155 ATP + 0.00504062 Calcium + 0.00504062 Chloride + 0.000557809 Coenzyme A + 9.68419e-05 Co2+ + 0.129292 CTP + 0.000686609 Cu2+ + 0.0886878 L-Cysteine + 0.0253397 DATP + 0.0261638 DCTP + 0.0261638 DGTP + 0.0253397 DTTP + 0.000215957 Flavin adenine dinucleotide oxidized + 0.00650293 Fe2+ + 0.00756142 Fe3+ + 0.254849 L-Glutamine + 0.254849 L-Glutamate + 0.59329 Glycine + 0.208303 GTP + 47.0666 H2O + 0.0917461 L-Histidine + 0.281354 L-Isoleucine + 0.189029 Potassium + 0.436303 L-Leucine + 0.332324 L-Lysine + 0.148832 L-Methionine + 0.00840103 Magnesium + 0.000215957 5,10-Methylenetetrahydrofolate + 0.000669178 Mn2+ + 9.68419e-05 Menaquinol 8 + 0.00177318 Nicotinamide adenine dinucleotide + 0.000432883 Nicotinamide adenine dinucleotide phosphate + 0.179414 L-Phenylalanine + 0.214074 L-Proline + 0.000215957 Pyridoxal 5'-phosphate + 0.000215957 Riboflavin + 0.208977 L-Serine + 0.004201 Sulfate + 0.000215957 5,6,7,8-Tetrahydrofolate + 0.000215957 Thiamine diphosphate + 0.245675 L-Threonine + 0.0550478 L-Tryptophan + 0.133541 L-Tyrosine + 0.0968419 Undecaprenyl-diphospho-N-acetylmuramoyl-(N-acetylglucosamine)-L-ala-D-glu-meso-2,6-diaminopimeloyl-D-ala-D-ala + 0.139553 UTP + 0.409798 L-Valine + 0.000330231 Zinc → 52.2462 ADP + 52.2462 H+ + 52.242 Phosphate + 0.749462 Diphosphate in the cytosol. Biomass reaction, no gene assigned.
- 8 H+ + Sulfite + 3 Ferredoxin (reduced form 4:2) → 3 H2O + Hydrogen sulfide + 3 Ferredoxin (oxidized form 4:2) in the cytosol. Sulfite reductase (ferredoxin dependent), encoded by NZ_CP089331_1_1170.
- Acetaldehyde + H2O + Ferredoxin (oxidized form 4:2) → Acetate + 3 H+ + Ferredoxin (reduced form 4:2) in the cytosol. Acetaldehyde:ferredoxin oxidoreductase, encoded by NZ_CP089331_1_1984 or NZ_CP089331_1_2673.
- H+ + Nicotinamide adenine dinucleotide - reduced + 2 Nicotinamide adenine dinucleotide phosphate + Ferredoxin (reduced form 4:2) → Nicotinamide adenine dinucleotide + 2 Nicotinamide adenine dinucleotide phosphate - reduced + Ferredoxin (oxidized form 4:2) in the cytosol. Ferredoxin : nadp reductase, encoded by NZ_CP089331_1_2524.
- Coenzyme A + Pyruvate + Ferredoxin (oxidized form 4:2) ⇌ Acetyl-CoA + CO2 + H+ + Ferredoxin (reduced form 4:2) in the cytosol. Pyruvate synthase, encoded by NZ_CP089331_1_2038 or (NZ_CP089331_1_1217 and NZ_CP089331_1_421 and NZ_CP089331_1_422).
- 16 ATP + 16 H2O + 4 Ferredoxin (reduced form 4:2) + Nitrogen → 16 ADP + 6 H+ + H2 + 2 Ammonium + 16 Phosphate + 4 Ferredoxin (oxidized form 4:2) in the cytosol. Nitrogenase, encoded by NZ_CP089331_1_2983.
- L-Glutamate + N-Succinyl-2-L-amino-6-oxoheptanedioate → 2-Oxoglutarate + N-Succinyl-LL-2,6-diaminoheptanedioate in the cytosol. Succinyldiaminopimelate transaminase (EC 2.6.1.17), no gene assigned.

Genes: NZ_CP089331_1_2279, NZ_CP089331_1_1984, NZ_CP089331_1_2673, NZ_CP089331_1_1573, NZ_CP089331_1_1687, NZ_CP089331_1_698, NZ_CP089331_1_2524, NZ_CP089331_1_2146, NZ_CP089331_1_1724, NZ_CP089331_1_2983, NZ_CP089331_1_1154, NZ_CP089331_1_1641, NZ_CP089331_1_2213, NZ_CP089331_1_2038, NZ_CP089331_1_1217, NZ_CP089331_1_421, NZ_CP089331_1_422, NZ_CP089331_1_1170